Glycerophospholipid metabolism in Helicobacter pylori Hp P 25d (part 1 of 2)
Subsystem of AGORA2 Helicobacter pylori Hp P 25d, a genome-scale metabolic model of Helicobacter pylori Hp P 25d, version 2.01. It holds 151 reactions and 34 genes.
Reactions are grouped by the subsystem they have in other AGORA2 strains.

1. S-adenosylhomocysteine nucleosidase, EC 3.2.2.9
   S-Adenosyl-L-homocysteine + Water → Adenine + S-Ribosyl-L-homocysteine  (cytoplasm)

2. 14-methyl-hexa-decanoyl-ACP[acyl-carrier-protein] transferase, EC 2.3.1.180
   14-methyl-hexa-decanoyl-ACP + Coenzyme A ⇌ acyl carrier protein + fa12coa,Anteiso-C17:0 CoA Anteisoheptadecanoyl-CoA  (cytoplasm)
   Genes: AYS40_RS01520 or WP_001199051.1

3. 2-methylbutanoyl-CoA[acyl-carrier-protein] transferase, EC 2.3.1.180
   2-methylbutanoyl-CoA(4-) + acyl carrier protein ⇌ 2-methylbutanoyl-ACP,2-methylbutyryl-ACP + Coenzyme A  (cytoplasm)
   Genes: AYS40_RS01520 or WP_001199051.1

4. 12-methyl-tetra-decanoyl-ACP[acyl-carrier-protein] transferase, EC 2.3.1.180
   12-methyl-tetra-decanoyl-ACP + Coenzyme A ⇌ acyl carrier protein + fa4coa,Anteiso-C15:0 CoA Anteisopentadecanoyl-CoA  (cytoplasm)
   Genes: WP_001199051.1 or AYS40_RS01520

5. 2-methylpropionyl-CoA[acyl-carrier-protein] transferase, EC 2.3.1.180
   acyl carrier protein + isobutyryl-CoA(4-) ⇌ 2-methylpropionyl-ACP,isobutyryl-ACP + Coenzyme A  (cytoplasm)
   Genes: AYS40_RS01520 or WP_001199051.1

6. 14-methyl-pentadecanoyl-ACP[acyl-carrier-protein] transferase, EC 2.3.1.180
   14-methyl-pentadecanoyl-ACP + Coenzyme A ⇌ acyl carrier protein + fa6coa,Iso-C16:0 CoA Isohexadecanoyl-CoA  (cytoplasm)
   Genes: AYS40_RS01520 or WP_001199051.1

7. 15-methyl-hexa-decanoyl-ACP[acyl-carrier-protein] transferase, EC 2.3.1.180
   15-methyl-hexa-decanoyl-ACP + Coenzyme A ⇌ acyl carrier protein + fa11coa, Iso-C17:0 CoA Isoheptadecanoyl-CoA  (cytoplasm)
   Genes: AYS40_RS01520 or WP_001199051.1

8. 13-methyl-tetra-decanoyl-ACP[acyl-carrier-protein] transferase, EC 2.3.1.180
   13-methyl-tetra-decanoyl-ACP + Coenzyme A ⇌ acyl carrier protein + fa3coa,Iso-C15:0 CoA Isopentadecanoyl-CoA  (cytoplasm)
   Genes: WP_001199051.1 or AYS40_RS01520

9. 12-methyl-tridecanoyl-ACP[acyl-carrier-protein] transferase, EC 2.3.1.180
   12-methyl-tridecanoyl-ACP + Coenzyme A ⇌ acyl carrier protein + fa1coa,Iso-C14:0 CoA Isotetradecanoyl-CoA  (cytoplasm)
   Genes: AYS40_RS01520 or WP_001199051.1

10. 3-methylbutanoyl-CoA[acyl-carrier-protein] transferase, EC 2.3.1.180
   acyl carrier protein + Isovaleryl-CoA ⇌ 3-methylbutanoyl-ACP,isovaleryl-ACP + Coenzyme A  (cytoplasm)
   Genes: AYS40_RS01520 or WP_001199051.1

11. Malonyl CoAacyl carrier protein S malonyltransferase
   acyl carrier protein + Malonyl-CoA → Coenzyme A + Malonyl-[acyl-carrier protein]  (cytoplasm)
   Genes: WP_001199051.1 or AYS40_RS01520

12. hexadecanoyl-ACP[acyl-carrier-protein] transferase, EC 2.3.1.180
   Coenzyme A + Palmitoyl-ACP (n-C16:0ACP) ⇌ acyl carrier protein + Palmitoyl-CoA (n-C16:0CoA)  (cytoplasm)
   Genes: WP_001199051.1 or AYS40_RS01520

13. stearyl-ACP[acyl-carrier-protein] transferase, EC 2.3.1.180
   Coenzyme A + Octadecanoyl-ACP (n-C18:0ACP) ⇌ acyl carrier protein + Stearoyl-CoA (n-C18:0CoA)  (cytoplasm)
   Genes: AYS40_RS01520 or WP_001199051.1

14. tetradecanoyl-ACP[acyl-carrier-protein] transferase, EC 2.3.1.180
   Coenzyme A + Myristoyl-ACP (n-C14:0ACP) ⇌ acyl carrier protein + Tetradecanoyl-CoA (n-C14:0CoA)  (cytoplasm)
   Genes: WP_001199051.1 or AYS40_RS01520

15. myristoyl-1-acylglycerol-3-phosphate O-acyltransferase, EC 2.3.1.51
   1-tetradecanoyl-sn-glycerol 3-phosphate + Tetradecanoyl-CoA (n-C14:0CoA) → Coenzyme A + 1,2-ditetradecanoyl-sn-glycerol 3-phosphate  (cytoplasm)
   Genes: AYS40_RS07780 or WP_000841250.1

16. CDP-diacylglycerol synthetase (n-C14:0), EC 2.7.7.41
   CTP + proton + 1,2-ditetradecanoyl-sn-glycerol 3-phosphate → CDP-1,2-ditetradecanoylglycerol + Diphosphate  (cytoplasm)
   Genes: WP_000656941.1 or AYS40_RS02255

17. CDP-Diacylglycerol pyrophostatase (n-C14:0), EC 3.6.1.26
   CDP-1,2-ditetradecanoylglycerol + Water → CMP + 2 proton + 1,2-ditetradecanoyl-sn-glycerol 3-phosphate  (cytoplasm)
   Genes: AYS40_RS06120

18. Phosphatidylglycerol synthase (n-C14:0), EC 2.7.8.5
   CDP-1,2-ditetradecanoylglycerol + Glycerol 3-phosphate → CMP + proton + Phosphatidylglycerophosphate (ditetradecanoyl, n-C14:0)  (cytoplasm)
   Genes: WP_000866195.1 or AYS40_RS06995

19. phosphatidylglycerol phosphate phosphatase (n-C14:0), EC 3.1.3.27
   Water + Phosphatidylglycerophosphate (ditetradecanoyl, n-C14:0) → Phosphatidylglycerol (ditetradecanoyl, n-C14:0) + hydrogenphosphate  (cytoplasm)
   Genes: WP_000357234.1 or AYS40_RS05450

20. myristoyl-cardiolipin synthase, EC 2.7.8.-
   2 Phosphatidylglycerol (ditetradecanoyl, n-C14:0) ⇌ cardiolipin (tetratetradecanoyl, n-C14:0) + Glycerol  (cytoplasm)
   Genes: AYS40_RS02005

21. palmitoyl-cardiolipin synthase, EC 2.7.8.-
   2 Phosphatidylglycerol (dihexadecanoyl, n-C16:0) ⇌ cardiolipin (tetrahexadecanoyl, n-C16:0) + Glycerol  (cytoplasm)
   Genes: AYS40_RS02005

22. stearoyl-cardiolipin synthase, EC 2.7.8.-
   2 Phosphatidylglycerol (dioctadecanoyl, n-C18:0) ⇌ cardiolipin (tetraoctadecanoyl, n-C18:0) + Glycerol  (cytoplasm)
   Genes: AYS40_RS02005

23. anteisopentadecanoyl-cardiolipin synthase, EC 2.7.8.-
   2 Phosphatidylglycerol (12-methyl-tetradecanoyl, anteiso-C15) ⇌ cardiolipin (12-methyl-tetradecanoyl, anteiso-C15) + Glycerol  (cytoplasm)
   Genes: AYS40_RS02005

24. anteisoheptadecanoyl-cardiolipin synthase, EC 2.7.8.-
   2 Phosphatidylglycerol (14-methyl-hexadecanoyl, anteiso-C17) ⇌ cardiolipin (14-methyl-hexadecanoyl, anteiso-C17) + Glycerol  (cytoplasm)
   Genes: AYS40_RS02005

25. isotetradecanoyl-cardiolipin synthase, EC 2.7.8.-
   2 Phosphatidylglycerol (12-methyltridecanoyl, iso-C14) ⇌ cardiolipin (12-methyl-tridecanoyl, iso-C14) + Glycerol  (cytoplasm)
   Genes: AYS40_RS02005

26. isopentadecanoyl-cardiolipin synthase, EC 2.7.8.-
   2 Phosphatidylglycerol (13-methyltetradecanoyl, iso-C15) ⇌ cardiolipin (13-methyl-tetradecanoyl, iso-C15) + Glycerol  (cytoplasm)
   Genes: AYS40_RS02005

27. isohexadecanoyl-cardiolipin synthase, EC 2.7.8.-
   2 Phosphatidylglycerol (14-methylpentadecanoyl, iso-C16) ⇌ cardiolipin (14-methyl-pentadecanoyl, iso-C16) + Glycerol  (cytoplasm)
   Genes: AYS40_RS02005

28. isoheptadecanoyl-cardiolipin synthase, EC 2.7.8.-
   2 Phosphatidylglycerol (15-methyl-hexadecanoyl, iso-C17) ⇌ cardiolipin (15-methyl-hexadecanoyl, iso-C17) + Glycerol  (cytoplasm)
   Genes: AYS40_RS02005

29. Glycerol Kinase, EC 2.7.1.30
   ATP + Glycerol → ADP + Glycerol 3-phosphate + proton  (cytoplasm)

30. glycerol-3-phosphate acyltransferase (C12:0), EC 2.3.1.15
   Dodecanoyl-ACP (n-C12:0ACP) + Glycerol 3-phosphate → 1-acyl-sn-glycerol 3-phosphate(2-) + acyl carrier protein  (cytoplasm)
   Genes: WP_001901724.1 or (AYS40_RS02180 and AYS40_RS00530)

31. 1-tetradecanoyl-sn-glycerol 3-phosphate O-acyltransferase (n-C12:0), EC 2.3.1.51
   1-acyl-sn-glycerol 3-phosphate(2-) + Dodecanoyl-ACP (n-C12:0ACP) → acyl carrier protein + 1,2-didodecanoyl-sn-glycerol 3-phosphate  (cytoplasm)
   Genes: AYS40_RS07780 or WP_000841250.1

32. CDP-diacylglycerol synthetase (n-C12:0), EC 2.7.7.41
   CTP + proton + 1,2-didodecanoyl-sn-glycerol 3-phosphate → CDP-1,2-didodecanoylglycerol + Diphosphate  (cytoplasm)
   Genes: AYS40_RS02255 or WP_000656941.1

33. CDP-Diacylglycerol pyrophostatase (n-C12:0), EC 3.6.1.26
   CDP-1,2-didodecanoylglycerol + Water → CMP + 2 proton + 1,2-didodecanoyl-sn-glycerol 3-phosphate  (cytoplasm)
   Genes: AYS40_RS06120

34. Phosphatidylglycerol synthase (n-C12:0), EC 2.7.8.5
   CDP-1,2-didodecanoylglycerol + Glycerol 3-phosphate → CMP + proton + Phosphatidylglycerophosphate (didodecanoyl, n-C12:0)  (cytoplasm)
   Genes: AYS40_RS06995 or WP_000866195.1

35. phosphatidylglycerol phosphate phosphatase (n-C14:0), EC 3.1.3.27
   Water + Phosphatidylglycerophosphate (didodecanoyl, n-C12:0) → Phosphatidylglycerol (didodecanoyl, n-C12:0) + hydrogenphosphate  (cytoplasm)
   Genes: AYS40_RS05450 or WP_000357234.1

36. Phosphatidylserine syntase (n-C12:0), EC 2.7.8.8
   CDP-1,2-didodecanoylglycerol + L-serine → CMP + proton + phosphatidylserine (didodecanoyl, n-C12:0)  (cytoplasm)
   Genes: WP_001122188.1 or AYS40_RS07265

37. Phosphatidylserine decarboxylase (n-C12:0), EC 4.1.1.65
   proton + phosphatidylserine (didodecanoyl, n-C12:0) → Carbon dioxide + phosphatidylethanolamine (didodecanoyl, n-C12:0)  (cytoplasm)
   Genes: WP_000226233.1

38. glycerol-3-phosphate acyltransferase (C14:0), EC 2.3.1.15
   Glycerol 3-phosphate + Myristoyl-ACP (n-C14:0ACP) → 1-tetradecanoyl-sn-glycerol 3-phosphate + acyl carrier protein  (cytoplasm)
   Genes: WP_001901724.1 or (AYS40_RS00530 and AYS40_RS02180)

39. 1-tetradecanoyl-sn-glycerol 3-phosphate O-acyltransferase (n-C14:0), EC 2.3.1.51
   1-tetradecanoyl-sn-glycerol 3-phosphate + Myristoyl-ACP (n-C14:0ACP) → acyl carrier protein + 1,2-ditetradecanoyl-sn-glycerol 3-phosphate  (cytoplasm)
   Genes: AYS40_RS07780 or WP_000841250.1

40. glycerol-3-phosphate acyltransferase (C14:1), EC 2.3.1.15
   Glycerol 3-phosphate + cis-tetradec-7-enoyl-[acyl-carrier protein] (n-C14:1) → 1-tetradec-7-enoyl-sn-glycerol 3-phosphate + acyl carrier protein  (cytoplasm)
   Genes: WP_001901724.1 or (AYS40_RS02180 and AYS40_RS00530)

41. 1-tetradec-7-enoyl-sn-glycerol 3-phosphate O-acyltransferase (n-C14:1), EC 2.3.1.51
   1-tetradec-7-enoyl-sn-glycerol 3-phosphate + cis-tetradec-7-enoyl-[acyl-carrier protein] (n-C14:1) → acyl carrier protein + 1,2-ditetradec-7-enoyl-sn-glycerol 3-phosphate  (cytoplasm)
   Genes: WP_000841250.1 or AYS40_RS07780

42. CDP-diacylglycerol synthetase (n-C14:1), EC 2.7.7.41
   CTP + proton + 1,2-ditetradec-7-enoyl-sn-glycerol 3-phosphate → CDP-1,2-ditetradec-7-enoylglycerol + Diphosphate  (cytoplasm)
   Genes: WP_000656941.1 or AYS40_RS02255

43. CDP-Diacylglycerol pyrophostatase (n-C14:1), EC 3.6.1.26
   CDP-1,2-ditetradec-7-enoylglycerol + Water → CMP + 2 proton + 1,2-ditetradec-7-enoyl-sn-glycerol 3-phosphate  (cytoplasm)
   Genes: AYS40_RS06120

44. Phosphatidylglycerol synthase (n-C14:1), EC 2.7.8.5
   CDP-1,2-ditetradec-7-enoylglycerol + Glycerol 3-phosphate → CMP + proton + Phosphatidylglycerophosphate (ditetradec-7-enoyl, n-C14:1)  (cytoplasm)
   Genes: AYS40_RS06995 or WP_000866195.1

45. phosphatidylglycerol phosphate phosphatase (n-C14:1), EC 3.1.3.27
   Water + Phosphatidylglycerophosphate (ditetradec-7-enoyl, n-C14:1) → Phosphatidylglycerol (ditetradec-7-enoyl, n-C14:1) + hydrogenphosphate  (cytoplasm)
   Genes: AYS40_RS05450 or WP_000357234.1

46. Phosphatidylserine syntase (n-C14:1), EC 2.7.8.8
   CDP-1,2-ditetradec-7-enoylglycerol + L-serine → CMP + proton + phosphatidylserine (ditetradec-7-enoyl, n-C14:1)  (cytoplasm)
   Genes: AYS40_RS07265 or WP_001122188.1

47. Phosphatidylserine decarboxylase (n-C14:1), EC 4.1.1.65
   proton + phosphatidylserine (ditetradec-7-enoyl, n-C14:1) → Carbon dioxide + phosphatidylethanolamine (ditetradec-7-enoyl, n-C14:1)  (cytoplasm)
   Genes: WP_000226233.1

48. glycerol-3-phosphate acyltransferase (C16:0), EC 2.3.1.15
   Glycerol 3-phosphate + Palmitoyl-ACP (n-C16:0ACP) → 1-hexadecanoyl-sn-glycerol 3-phosphate + acyl carrier protein  (cytoplasm)
   Genes: WP_001901724.1 or (AYS40_RS00530 and AYS40_RS02180)

49. palmitoyl-1-acylglycerol-3-phosphate O-acyltransferase, EC 2.3.1.51
   1-hexadecanoyl-sn-glycerol 3-phosphate + Palmitoyl-CoA (n-C16:0CoA) → Coenzyme A + 1,2-dihexadecanoyl-sn-glycerol 3-phosphate  (cytoplasm)
   Genes: AYS40_RS07780 or WP_000841250.1

50. CDP-diacylglycerol synthetase (n-C16:0), EC 2.7.7.41
   CTP + proton + 1,2-dihexadecanoyl-sn-glycerol 3-phosphate → CDP-1,2-dihexadecanoylglycerol + Diphosphate  (cytoplasm)
   Genes: WP_000656941.1 or AYS40_RS02255

51. CDP-Diacylglycerol pyrophostatase (n-C16:0), EC 3.6.1.26
   CDP-1,2-dihexadecanoylglycerol + Water → CMP + 2 proton + 1,2-dihexadecanoyl-sn-glycerol 3-phosphate  (cytoplasm)
   Genes: AYS40_RS06120

52. Phosphatidylglycerol synthase (n-C16:0), EC 2.7.8.5
   CDP-1,2-dihexadecanoylglycerol + Glycerol 3-phosphate → CMP + proton + Phosphatidylglycerophosphate (dihexadecanoyl, n-C16:0)  (cytoplasm)
   Genes: WP_000866195.1 or AYS40_RS06995

53. phosphatidylglycerol phosphate phosphatase (n-C16:0), EC 3.1.3.27
   Water + Phosphatidylglycerophosphate (dihexadecanoyl, n-C16:0) → Phosphatidylglycerol (dihexadecanoyl, n-C16:0) + hydrogenphosphate  (cytoplasm)
   Genes: AYS40_RS05450 or WP_000357234.1

54. Phosphatidylserine syntase (n-C16:0), EC 2.7.8.8
   CDP-1,2-dihexadecanoylglycerol + L-serine → CMP + proton + phosphatidylserine (dihexadecanoyl, n-C16:0)  (cytoplasm)
   Genes: AYS40_RS07265 or WP_001122188.1

55. Phosphatidylserine decarboxylase (n-C16:0), EC 4.1.1.65
   proton + phosphatidylserine (dihexadecanoyl, n-C16:0) → Carbon dioxide + phosphatidylethanolamine (dihexadecanoyl, n-C16:0)  (cytoplasm)
   Genes: WP_000226233.1

56. 1-hexadecanoyl-sn-glycerol 3-phosphate O-acyltransferase (n-C16:0), EC 2.3.1.51
   1-hexadecanoyl-sn-glycerol 3-phosphate + Palmitoyl-ACP (n-C16:0ACP) → acyl carrier protein + 1,2-dihexadecanoyl-sn-glycerol 3-phosphate  (cytoplasm)
   Genes: AYS40_RS07780 or WP_000841250.1

57. glycerol-3-phosphate acyltransferase (C16:1), EC 2.3.1.15
   Glycerol 3-phosphate + cis-hexadec-9-enoyl-[acyl-carrier protein] (n-C16:1) → 1-hexadec-9-enoyl-sn-glycerol 3-phosphate + acyl carrier protein  (cytoplasm)
   Genes: WP_001901724.1 or (AYS40_RS02180 and AYS40_RS00530)

58. 1-hexadec-7-enoyl-sn-glycerol 3-phosphate O-acyltransferase (n-C16:1), EC 2.3.1.51
   1-hexadec-9-enoyl-sn-glycerol 3-phosphate + cis-hexadec-9-enoyl-[acyl-carrier protein] (n-C16:1) → acyl carrier protein + 1,2-dihexadec-9-enoyl-sn-glycerol 3-phosphate  (cytoplasm)
   Genes: WP_000841250.1 or AYS40_RS07780

59. CDP-diacylglycerol synthetase (n-C16:1), EC 2.7.7.41
   CTP + proton + 1,2-dihexadec-9-enoyl-sn-glycerol 3-phosphate → CDP-1,2-dihexadec-9-enoylglycerol + Diphosphate  (cytoplasm)
   Genes: WP_000656941.1 or AYS40_RS02255

60. CDP-Diacylglycerol pyrophostatase (n-C16:1), EC 3.6.1.26
   CDP-1,2-dihexadec-9-enoylglycerol + Water → CMP + 2 proton + 1,2-dihexadec-9-enoyl-sn-glycerol 3-phosphate  (cytoplasm)
   Genes: AYS40_RS06120

61. Phosphatidylglycerol synthase (n-C16:1), EC 2.7.8.5
   CDP-1,2-dihexadec-9-enoylglycerol + Glycerol 3-phosphate → CMP + proton + Phosphatidylglycerophosphate (dihexadec-9-enoyl, n-C16:1)  (cytoplasm)
   Genes: WP_000866195.1 or AYS40_RS06995

62. phosphatidylglycerol phosphate phosphatase (n-C16:1), EC 3.1.3.27
   Water + Phosphatidylglycerophosphate (dihexadec-9-enoyl, n-C16:1) → Phosphatidylglycerol (dihexadec-9-enoyl, n-C16:1) + hydrogenphosphate  (cytoplasm)
   Genes: AYS40_RS05450 or WP_000357234.1

63. Phosphatidylserine syntase (n-C16:1), EC 2.7.8.8
   CDP-1,2-dihexadec-9-enoylglycerol + L-serine → CMP + proton + phosphatidylserine (dihexadec-9-enoyl, n-C16:1)  (cytoplasm)
   Genes: AYS40_RS07265 or WP_001122188.1

64. Phosphatidylserine decarboxylase (n-C16:1), EC 4.1.1.65
   proton + phosphatidylserine (dihexadec-9-enoyl, n-C16:1) → Carbon dioxide + phosphatidylethanolamine (dihexadec-9enoyl, n-C16:1)  (cytoplasm)
   Genes: WP_000226233.1

65. glycerol-3-phosphate acyltransferase (C18:0), EC 2.3.1.15
   Glycerol 3-phosphate + Octadecanoyl-ACP (n-C18:0ACP) → 1-octadecanoyl-sn-glycerol 3-phosphate + acyl carrier protein  (cytoplasm)
   Genes: WP_001901724.1 or (AYS40_RS00530 and AYS40_RS02180)

66. stearoyl-1-acylglycerol-3-phosphate O-acyltransferase, EC 2.3.1.51
   1-octadecanoyl-sn-glycerol 3-phosphate + Stearoyl-CoA (n-C18:0CoA) → Coenzyme A + 1,2-dioctadecanoyl-sn-glycerol 3-phosphate  (cytoplasm)
   Genes: AYS40_RS07780 or WP_000841250.1

67. CDP-diacylglycerol synthetase (n-C18:0), EC 2.7.7.41
   CTP + proton + 1,2-dioctadecanoyl-sn-glycerol 3-phosphate → CDP-1,2-dioctadecanoylglycerol + Diphosphate  (cytoplasm)
   Genes: AYS40_RS02255 or WP_000656941.1

68. CDP-Diacylglycerol pyrophostatase (n-C18:0), EC 3.6.1.26
   CDP-1,2-dioctadecanoylglycerol + Water → CMP + 2 proton + 1,2-dioctadecanoyl-sn-glycerol 3-phosphate  (cytoplasm)
   Genes: AYS40_RS06120

69. Phosphatidylglycerol synthase (n-C18:0), EC 2.7.8.5
   CDP-1,2-dioctadecanoylglycerol + Glycerol 3-phosphate → CMP + proton + Phosphatidylglycerophosphate (dioctadecanoyl, n-C18:0)  (cytoplasm)
   Genes: AYS40_RS06995 or WP_000866195.1

70. phosphatidylglycerol phosphate phosphatase (n-C18:0), EC 3.1.3.27
   Water + Phosphatidylglycerophosphate (dioctadecanoyl, n-C18:0) → Phosphatidylglycerol (dioctadecanoyl, n-C18:0) + hydrogenphosphate  (cytoplasm)
   Genes: WP_000357234.1 or AYS40_RS05450

71. Phosphatidylserine syntase (n-C18:0), EC 2.7.8.8
   CDP-1,2-dioctadecanoylglycerol + L-serine → CMP + proton + phosphatidylserine (dioctadecanoyl, n-C18:0)  (cytoplasm)
   Genes: AYS40_RS07265 or WP_001122188.1

72. Phosphatidylserine decarboxylase (n-C18:0), EC 4.1.1.65
   proton + phosphatidylserine (dioctadecanoyl, n-C18:0) → Carbon dioxide + phosphatidylethanolamine (dioctadecanoyl, n-C18:0)  (cytoplasm)
   Genes: WP_000226233.1

73. 1-octadecanoyl-sn-glycerol 3-phosphate O-acyltransferase (n-C18:0), EC 2.3.1.51
   1-octadecanoyl-sn-glycerol 3-phosphate + Octadecanoyl-ACP (n-C18:0ACP) → acyl carrier protein + 1,2-dioctadecanoyl-sn-glycerol 3-phosphate  (cytoplasm)
   Genes: WP_000841250.1 or AYS40_RS07780

74. glycerol-3-phosphate acyltransferase (C18:1), EC 2.3.1.15
   Glycerol 3-phosphate + cis-octadec-11-enoyl-[acyl-carrier protein] (n-C18:1) → 1-octadec-11-enoyl-sn-glycerol 3-phosphate + acyl carrier protein  (cytoplasm)
   Genes: WP_001901724.1 or (AYS40_RS00530 and AYS40_RS02180)

75. 1-octadec-7-enoyl-sn-glycerol 3-phosphate O-acyltransferase (n-C18:1), EC 2.3.1.51
   1-octadec-11-enoyl-sn-glycerol 3-phosphate + cis-octadec-11-enoyl-[acyl-carrier protein] (n-C18:1) → acyl carrier protein + 1,2-dioctadec-11-enoyl-sn-glycerol 3-phosphate  (cytoplasm)
   Genes: WP_000841250.1 or AYS40_RS07780

76. CDP-diacylglycerol synthetase (n-C18:1), EC 2.7.7.41
   CTP + proton + 1,2-dioctadec-11-enoyl-sn-glycerol 3-phosphate → CDP-1,2-dioctadec-11-enoylglycerol + Diphosphate  (cytoplasm)
   Genes: WP_000656941.1 or AYS40_RS02255

77. CDP-Diacylglycerol pyrophostatase (n-C18:1), EC 3.6.1.26
   CDP-1,2-dioctadec-11-enoylglycerol + Water → CMP + 2 proton + 1,2-dioctadec-11-enoyl-sn-glycerol 3-phosphate  (cytoplasm)
   Genes: AYS40_RS06120

78. Phosphatidylglycerol synthase (n-C18:1), EC 2.7.8.5
   CDP-1,2-dioctadec-11-enoylglycerol + Glycerol 3-phosphate → CMP + proton + Phosphatidylglycerophosphate (dioctadec-11-enoyl, n-C18:1)  (cytoplasm)
   Genes: WP_000866195.1 or AYS40_RS06995

79. phosphatidylglycerol phosphate phosphatase (n-C18:1), EC 3.1.3.27
   Water + Phosphatidylglycerophosphate (dioctadec-11-enoyl, n-C18:1) → Phosphatidylglycerol (dioctadec-11-enoyl, n-C18:1) + hydrogenphosphate  (cytoplasm)
   Genes: AYS40_RS05450 or WP_000357234.1

80. Phosphatidylserine syntase (n-C18:1), EC 2.7.8.8
   CDP-1,2-dioctadec-11-enoylglycerol + L-serine → CMP + proton + phosphatidylserine (dioctadec-11-enoyl, n-C18:1)  (cytoplasm)
   Genes: AYS40_RS07265 or WP_001122188.1

81. Phosphatidylserine decarboxylase (n-C18:1), EC 4.1.1.65
   proton + phosphatidylserine (dioctadec-11-enoyl, n-C18:1) → Carbon dioxide + phosphatidylethanolamine (dioctadec-11-enoyl, n-C18:1)  (cytoplasm)
   Genes: WP_000226233.1

82. anteisopentadecanoyl-glycerol-3-phosphate O-acyltransferase, EC 2.3.1.15
   fa4coa,Anteiso-C15:0 CoA Anteisopentadecanoyl-CoA + Glycerol 3-phosphate + proton → 1-anteisopentadecanoyl-sn-glycerol 3-phosphate (12-methyl-tetradecanoyl, anteiso-C15) + Coenzyme A  (cytoplasm)
   Genes: WP_001901724.1 or (AYS40_RS00530 and AYS40_RS02180)